A KEGG organism pathway
Organism: Rhodococcus sp. PAMC28705 (Prokaryotes > Bacteria > Actinomycetota > Rhodococcus)
Genes are placed on KEGG's reference pathway by orthology. The organism may not use every step.
Only part of this genome's gene assignments is listed here.

## Reactions
  4-Phospho-L-aspartate => L-Aspartate 4-semialdehyde. L-Aspartate 4-semialdehyde + Orthophosphate + NADP+ <=> 4-Phospho-L-aspartate + NADPH + H+ (R02291, EC 1.2.1.11). Catalysed by aspartate-semialdehyde dehydrogenase: E5769_02305.
  L-Homocysteine => L-Methionine. 5-Methyltetrahydrofolate + L-Homocysteine <=> Tetrahydrofolate + L-Methionine (R00946, EC 2.1.1.13). Catalysed by 5-methyltetrahydrofolate--homocysteine methyltransferase: metH (E5769_13795).

Name of this pathway: Cysteine and methionine metabolism - Rhodococcus sp. PAMC28705
KEGG pathway rhpm00270
Class: Metabolism > Amino acid metabolism

Cysteine and methionine are sulfur-containing amino acids. Cysteine is synthesized from serine through different pathways in different organism groups. In bacteria and plants, cysteine is converted from serine (via acetylserine) by transfer of hydrogen sulfide. In animals, methionine-derived homocysteine is used as sulfur source and its condensation product with serine (cystathionine) is converted to cysteine. Cysteine is metabolized to pyruvate in multiple routes. Methionine is an essential amino acid, which animals cannot synthesize. In bacteria and plants, methionine is synthesized from aspartate. S-Adenosylmethionine (SAM), synthesized from methionine and ATP, is a methyl group donor in many important transfer reactions including DNA methylation for regulation of gene expression. SAM may also be used to regenerate methionine in the methionine salvage pathway.
